Valine, leucine, and isoleucine metabolism in Lactobacillus casei ATCC 334
Subsystem of AGORA 1.03 Lactobacillus casei ATCC 334, a genome-scale metabolic model of Lactobacillus casei ATCC 334. It holds 17 reactions and 9 genes.

1. (S)-2-methylbutanoyl-CoA:enzyme N6-(dihydrolipoyl)lysine S-(2-methylbutanoyl)transferase
   2-methylbutanoyl-CoA(4-) + dihydrolipoamide <-> S-(2-Methylbutanoyl)-dihydrolipoamide + Coenzyme A  (cytosol)
   Genes: 321967.8.peg.1402

2. 3-methylbutanoyl-CoA:enzyme N6-(dihydrolipoyl)lysine
   dihydrolipoamide + Isovaleryl-CoA <-> S-(2-Methylbutanoyl)-dihydrolipoamide + Coenzyme A  (cytosol)
   Genes: 321967.8.peg.1402

3. LPAMMBT2
   2-Methyl-1-hydroxybutyl-TPP + lipoamide <-> S-(2-Methylbutanoyl)-dihydrolipoamide + Thiamine diphosphate  (cytosol)
   Genes: 321967.8.peg.1403 and 321967.8.peg.1404

4. Branched-chain alpha-keto acid dehydrogenase, E1 component, beta subunit (EC 1.2.4.4)
   3-methyl-2-oxobutanoate + proton + Thiamine diphosphate -> 2-Methyl-1-hydroxypropyl-TPP + carbon dioxide  (cytosol)
   Genes: 321967.8.peg.1403 and 321967.8.peg.1404

5. LPAMMPT
   2-Methyl-1-hydroxypropyl-TPP + lipoamide <-> S-(2-Methylpropanoyl)-dihydrolipoamide + Thiamine diphosphate  (cytosol)
   Genes: 321967.8.peg.1403 and 321967.8.peg.1404

6. 2-methylpropanoyl-coa[c]:enzyme N6-(dihydrolipoyl)lysine
   dihydrolipoamide + isobutyryl-CoA(4-) <-> S-(2-Methylpropanoyl)-dihydrolipoamide + Coenzyme A  (cytosol)
   Genes: 321967.8.peg.1402

7. 3 methyl 2 oxopentanoate decarboxylase
   3-methyl-2-oxopentanoate + proton + Thiamine diphosphate -> 2-Methyl-1-hydroxybutyl-TPP + carbon dioxide  (cytosol)
   Genes: 321967.8.peg.1403 and 321967.8.peg.1404

8. 4-methyl-2-oxopentanoate decarboxylase
   4-methyl-2-oxopentanoate + proton + Thiamine diphosphate -> 3-Methyl-1-hydroxybutyl-TPP + carbon dioxide  (cytosol)
   Genes: 321967.8.peg.1403 and 321967.8.peg.1404

9. LPAMMBT
   3-Methyl-1-hydroxybutyl-TPP + lipoamide <-> S-(3-Methylbutanoyl)-dihydrolipoamide + Thiamine diphosphate  (cytosol)
   Genes: 321967.8.peg.1403 and 321967.8.peg.1404

10. pyruvatethiamin diphosphate acetaldehydetransferase
   proton + pyruvate + Thiamine diphosphate -> carbon dioxide + Hydroxy ethyl Thiamin diphosphate  (cytosol)
   Genes: (321967.8.peg.1263 and 321967.8.peg.1264) or 321967.8.peg.1801

11. 2-Acetolactate pyruvate-lyase (carboxylating), EC 2.2.1.6
   (S)-2-Acetolactate + Thiamine diphosphate <-> Hydroxy ethyl Thiamin diphosphate + pyruvate  (cytosol)
   Genes: 321967.8.peg.1801

12. Lipoamide synthase
   S-Acetyldihydrolipoamide + Thiamine diphosphate -> Hydroxy ethyl Thiamin diphosphate + lipoamide  (cytosol)
   Genes: 321967.8.peg.1263 and 321967.8.peg.1264

13. Isoleucine Transaminase, EC 2.6.1.42
   2-Oxoglutarate + L-isoleucine <-> 3-methyl-2-oxopentanoate + L-glutamate(1-)  (cytosol)
   Genes: 321967.8.peg.1989

14. Leucine Transaminase, EC 2.6.1.42, 2.6.1.6, 2.6.1.67
   2-Oxoglutarate + L-leucine <-> 4-methyl-2-oxopentanoate + L-glutamate(1-)  (cytosol)
   Genes: 321967.11.peg.2005

15. Valine Transaminase, EC 2.6.1.42, 2.6.1.6
   2-Oxoglutarate + L-valine <-> 3-methyl-2-oxobutanoate + L-glutamate(1-)  (cytosol)
   Genes: 321967.8.peg.1989

16. 2-Methylacetyl-CoA thiolase, EC 2.3.1.16, 2.3.1.9
   2-methylacetoacetyl-CoA(4-) + Coenzyme A -> Acetyl-CoA + Propanoyl-CoA  (cytosol)
   Genes: 321967.8.peg.1754

17. 2-Oxo-4-methyl-3-carboxypentanoate decarboxylation, EC 1.1.1.85
   3-Carboxy-4-methyl-2-oxopentanoate + proton -> 4-methyl-2-oxopentanoate + carbon dioxide  (cytosol)

Genes: 321967.8.peg.1402, 321967.8.peg.1403, 321967.8.peg.1404, 321967.8.peg.1263, 321967.8.peg.1264, 321967.8.peg.1801, 321967.8.peg.1989, 321967.11.peg.2005, 321967.8.peg.1754